A KEGG organism pathway
Organism: Yersinia enterocolitica subsp. palearctica Y11 (serotype:0:3) (Prokaryotes > Bacteria > Enterobacteria > Yersinia)
Genes are placed on KEGG's reference pathway by orthology. The organism may not use every step.

## Reactions
  Benzoyl phosphate => Benzoate. Benzoyl phosphate + H2O <=> Benzoate + Orthophosphate (R01421, EC 3.6.1.7). Catalysed by acylphosphatase: Y11_04771.
  Phenol => 4-Hydroxybenzoate. 4-Hydroxybenzoate <=> Phenol + CO2 (R01238, EC 4.1.1.61). Catalysed by flavin prenyltransferase: Y11_01861.

This pathway is Aminobenzoate degradation - Yersinia enterocolitica subsp. palearctica Y11 (serotype:0:3).
KEGG pathway yey00627
Class: Metabolism > Xenobiotics biodegradation and metabolism
